m9-EX_glyc_e5.0-deletion_crpContext_Model (extrevaro/e-merlin): tRNA charging
Organism: Escherichia coli str. K-12 substr. MG1655
12 reactions and 13 genes.
The model file names no subsystems; reactions are grouped by the subsystem or pathway that their identifiers have in BiGG, VMH, KEGG or MetaCyc, so a group may be only a fragment of its pathway.

reaction | equation | compartment | EC | gene rule | PMID
Alanyl-tRNA synthetase | L-Alanine + ATP C10H12N5O13P3 + TRNA(Ala) => L-Alanyl-tRNA(Ala) + AMP C10H12N5O7P + Diphosphate | cytosol | 6.1.1.7 | alaS [b2697] | -
Aspartyl-tRNA synthetase | L-Aspartate + ATP C10H12N5O13P3 + TRNA(Asp) => AMP C10H12N5O7P + L-Aspartyl-tRNA(Asp) + Diphosphate | cytosol | 6.1.1.12, 6.1.1.23 | aspS [b1866] | -
Glycyl-tRNA synthetase | ATP C10H12N5O13P3 + Glycine + TRNA(Gly) => AMP C10H12N5O7P + Glycyl-tRNA(Gly) + Diphosphate | cytosol | 6.1.1.14 | glyS [b3559] and glyQ [b3560] | -
Histidyl-tRNA synthetase | ATP C10H12N5O13P3 + L-Histidine + TRNA(His) => AMP C10H12N5O7P + L-Histidyl-tRNA(His) + Diphosphate | cytosol | 6.1.1.21 | hisS [b2514] | -
Isoleucyl-tRNA synthetase | ATP C10H12N5O13P3 + L-Isoleucine + TRNA(Ile) => AMP C10H12N5O7P + L-Isoleucyl-tRNA(Ile) + Diphosphate | cytosol | 6.1.1.5 | ileS [b0026] | -
Leucyl-tRNA synthetase | ATP C10H12N5O13P3 + L-Leucine + TRNA(Leu) => AMP C10H12N5O7P + L-Leucyl-tRNA(Leu) + Diphosphate | cytosol | 6.1.1.4 | leuS [b0642] | -
Methionyl-tRNA synthetase | ATP C10H12N5O13P3 + L-Methionine + TRNA(Met) => AMP C10H12N5O7P + L-Methionyl-tRNA (Met) + Diphosphate | cytosol | 6.1.1.10 | metG [b2114] | -
Prolyl-tRNA synthetase | ATP C10H12N5O13P3 + L-Proline + TRNA(Pro) => AMP C10H12N5O7P + Diphosphate + L-Prolyl-tRNA(Pro) | cytosol | 6.1.1.15 | proS [b0194] | -
Selenocysteine synthase | Selenophosphate + L-Seryl-tRNA(Sec) => H+ + Phosphate + L-Selenocysteinyl-tRNA(Sec) | cytosol | 2.9.1.1 | selA [b3591] | -
Tryptophanyl-tRNA synthetase | ATP C10H12N5O13P3 + TRNA(Trp) + L-Tryptophan => AMP C10H12N5O7P + Diphosphate + L-Tryptophanyl-tRNA(Trp) | cytosol | 6.1.1.2 | trpS [b3384] | -
Tyrosyl-tRNA synthetase | ATP C10H12N5O13P3 + TRNA(Tyr) + L-Tyrosine => AMP C10H12N5O7P + Diphosphate + L-Tyrosyl-tRNA(Tyr) | cytosol | 6.1.1.1 | tyrS [b1637] | -
Valyl-tRNA synthetase | ATP C10H12N5O13P3 + TRNA(Val) + L-Valine => AMP C10H12N5O7P + Diphosphate + L-Valyl-tRNA(Val) | cytosol | 6.1.1.9 | valS [b4258] | -

Genes: alaS, aspS, glyS, glyQ, hisS, ileS, leuS, metG, proS, selA, trpS, tyrS, valS